One subsystem of 2702.95 (emmamglass/Gardnerella_Pangenome), a genome-scale metabolic model of Gardnerella vaginalis: 15 reactions and 21 genes.
The model file names no subsystems; reactions are grouped by the subsystem or pathway that their identifiers have in BiGG, VMH, KEGG or MetaCyc, so a group may be only a fragment of its pathway.
The model names genes by KEGG entries, such as gvg:HMPREF0421_20297. These are probably homologs, not this organism's own genes.

1. Gluconokinase, EC 2.7.1.12
   GLCN + ATP <-> 6-Phospho-D-gluconate + ADP + H+  (cytosol)
   Genes: gvg:HMPREF0421_20297

2. Phosphogluconate Dehydrogenase (Decarboxylating), EC 1.1.1.351, 1.1.1.44
   NADP + 6-Phospho-D-gluconate <-> NADPH + CO2 + D-Ribulose5-phosphate  (cytosol)
   Genes: snu:SPNA45_01674 or btp:D805_0181 or gvg:HMPREF0421_20299

3. 5-phosphoribose isomerase, EC 5.3.1.6
   ribose-5-phosphate <-> D-Ribulose5-phosphate  (cytosol)
   Genes: pdo:PSDT_1171

4. Erythrose-4-Phosphate Epimerase, EC 5.1.3.1
   D-Ribulose5-phosphate <-> D-Xylulose5-phosphate  (cytosol)
   Genes: pdo:PSDT_0784

5. Transketolase, EC 2.2.1.1
   D-Xylulose5-phosphate + alpha-D-Ribose 5-phosphate <-> Sedoheptulose7-phosphate + Glyceraldehyde3-phosphate  (cytosol)
   Genes: sij:SCIP_0664

6. D-Fructose 6-phosphate:D-glyceraldehyde-3-phosphate glycolaldehyde transferase, EC 2.2.1.1
   D-Xylulose5-phosphate + D-Erythrose4-phosphate <-> Glyceraldehyde3-phosphate + 6-O-phosphonato-beta-D-fructofuranose  (cytosol)
   Genes: sij:SCIP_0664

7. Transaldolase, EC 2.2.1.2
   Glyceraldehyde3-phosphate + Sedoheptulose7-phosphate <-> D-fructose-6-phosphate + D-Erythrose4-phosphate  (cytosol)
   Genes: blm:BLLJ_1096

8. D-Xylulose 5-Phosphate D-Glyceraldehyde-3-Phosphate-Lyase (Adding Phosphate; Acetyl-Phosphate-Forming), EC 4.1.2.22, 4.1.2.9
   Phosphate + D-Xylulose5-phosphate -> H2O + Glyceraldehyde3-phosphate + Acetylphosphate  (cytosol)
   Genes: bado:BBMN23_0806

9. 6-Phosphogluconolactonase, EC 3.1.1.31
   6-phospho-D-glucono-1-5-lactone + H2O <-> H+ + 6-Phospho-D-gluconate  (cytosol)
   Genes: bast:BAST_0224

10. Phosphoglucomutase, EC 5.4.2.2, 5.4.2.7
   Ribose 1-phosphate <-> alpha-D-Ribose 5-phosphate  (cytosol)
   Genes: salx:SALLE_v1c03860 or sij:SCIP_0358

11. Ribokinase, EC 2.7.1.15
   ATP + D-Ribose <-> ADP + H+ + ribose-5-phosphate  (cytosol)
   Genes: pmib:BB2000_1246 or blo:BL1772 or svi:Svir_18020 or csh:Closa_3281 or blau:DQQ01_03490 or mbj:KQ51_01759

12. 5-phosphoribose pyrophosphorylase, EC 2.7.6.1
   ATP + ribose-5-phosphate <-> AMP + H+ + PRPP  (cytosol)
   Genes: bln:Blon_1726

13. Deoxyribokinase, EC 2.7.1.15
   deoxyribose-5-phosphate + ADP + H+ <-> Thyminose + ATP  (cytosol)
   Genes: pmib:BB2000_1246 or blo:BL1772 or svi:Svir_18020 or csh:Closa_3281 or blau:DQQ01_03490 or mbj:KQ51_01759

14. 6-phosphoglucose dehydrogenase, EC 1.1.1.49
   NADP + beta-D-Glucose 6-phosphate <-> NADPH + H+ + 6-phospho-D-glucono-1-5-lactone  (cytosol)
   Genes: sij:SCIP_0046

15. ATP:(R)-glycerate 2-phosphotransferase, EC 2.7.1.-, 2.7.1.165, 2.7.1.31
   ATP + Glycerate <-> ADP + H+ + 2-Phospho-D-glycerate  (cytosol)
   Genes: sij:SCIP_0126

Genes: gvg:HMPREF0421_20297, snu:SPNA45_01674, btp:D805_0181, gvg:HMPREF0421_20299, pdo:PSDT_1171, salx:SALLE_v1c03860, sij:SCIP_0358, pmib:BB2000_1246, blo:BL1772, svi:Svir_18020, csh:Closa_3281, blau:DQQ01_03490, mbj:KQ51_01759, bast:BAST_0224, sij:SCIP_0664, sij:SCIP_0046, bado:BBMN23_0806, sij:SCIP_0126, pdo:PSDT_0784, bln:Blon_1726, blm:BLLJ_1096

Subsystem: Pentose phosphate pathway